model_modified (SysBioChalmers/EnzymeConstrained_humanModels): N-glycan metabolism
Organism: Homo sapiens
68 reactions and 64 genes.

reaction | equation | compartment | EC | gene rule | PMID
HMR_1532: (2E, 6E)-Farnesyl Diphosphate Synthase | PPi + trans,trans,cis-geranyl-geranyl-pp <-> dimethylallyl-PP + farnesyl-PP | cytosol | 2.5.1.10 | GGPS1 or FDPS | -
HMR_7254 | isopentenyl-pPP + 17.6 trans,trans,cis-geranyl-geranyl-pp -> 0.1 dehydrodolichol-diphosphate + 17.6 PPi | cytosol | 2.5.1.87 | DHDDS | -
HMR_7255: HMR 7255 | dehydrodolichol-diphosphate -> dolichyl-diphosphate | cytosol | - | - | -
HMR_7256: Dolichyl-Diphosphate Phosphohydrolase | dolichyl-diphosphate + H2O -> dolichyl-phosphate + Pi | cytosol | 3.6.1.43 | DOLPP1 | -
HMR_7264 | dolichyl-phosphate + UDP-N-acetylglucosamine -> N-acetyl-D-glucosaminyldiphosphodolichol + UMP | cytosol | 2.7.8.15 | DPAGT1 | -
HMR_7265 | N-acetyl-D-glucosaminyldiphosphodolichol + UDP-N-acetylglucosamine -> N,N-chitobiosyldiphosphodolichol + UDP | cytosol | 2.4.1.141 | ALG13 or ALG14 | -
HMR_7266 | GDP-mannose + N,N-chitobiosyldiphosphodolichol -> beta-D-mannosyldiacetylchitobiosyldiphosphodolichol + GDP | cytosol | 2.4.1.142 | ALG1 | -
HMR_7267 | beta-D-mannosyldiacetylchitobiosyldiphosphodolichol + GDP-mannose -> alpha-D-mannosyl-beta-D-mannosyl-diacetylchitobiosyldiphosphodolichol + GDP | cytosol | 2.4.1.132 | ALG2 | -
HMR_7268 | alpha-D-mannosyl-beta-D-mannosyl-diacetylchitobiosyldiphosphodolichol + GDP-mannose -> G00005 + GDP | cytosol | 2.4.1.257 | ALG2 | -
HMR_7269 | G00005 + GDP-mannose -> G10526 + GDP | cytosol | 2.4.1.131 | ALG11 | -
HMR_7270 | G10526 + GDP-mannose -> G00006 + GDP | cytosol | 2.4.1.131 | ALG11 | -
HMR_7271 | dolichyl-phosphate + GDP-mannose -> dolichyl-phosphate-D-mannose + GDP | cytosol | 2.4.1.83 | DPM1 or DPM2 or DPM3 | -
HMR_7263 | CTP + dolichol -> CDP + dolichyl-phosphate | cytosol | 2.7.1.108 | DOLK | -
HMR_7274 | dolichyl-phosphate-D-mannose + G00006 -> dolichyl-phosphate + G10595 | endoplasmic reticulum | 2.4.1.258 | ALG3 | -
HMR_7261 | dolichyl-phosphate + H2O -> dolichol + Pi | endoplasmic reticulum | 2.4.1.256 | ALG10 | -
HMR_7278: UDPglucose:Dolichyl-Phosphate Beta-D-Glucosyltransferase | dolichyl-phosphate + UDP-glucose -> dolichyl-D-glucosyl-phosphate + UDP | endoplasmic reticulum | 2.4.1.117 | ALG5 | -
HMR_7279 | dolichyl-D-glucosyl-phosphate + G00007 -> dolichyl-phosphate + G10598 | endoplasmic reticulum | 2.4.1.267 | ALG6 | -
HMR_7280 | dolichyl-D-glucosyl-phosphate + G10598 -> dolichyl-phosphate + G10599 | endoplasmic reticulum | 2.4.1.265 | ALG8 | -
HMR_7281 | dolichyl-D-glucosyl-phosphate + G10599 -> (Glc)3 (GlcNAc)2 (Man)9 (PP-Dol)1 + dolichyl-phosphate | endoplasmic reticulum | 2.4.1.256 | ALG10 or ALG10B | -
HMR_7285 | (Glc)3 (GlcNAc)2 (Man)9 (PP-Dol)1 + L-asparagine -> (alpha-D-Glucosyl)3-(alpha-D-mannosyl)8-beta-D-mannosyl-diacetylchitobiosyl-L-asparagine (protein) + dolichyl-diphosphate | endoplasmic reticulum | 2.4.99.18 | TUSC3 or RPN2 or DAD1 or STT3A or STT3B or RPN1 or DDOST | -
HMR_7286 | (alpha-D-Glucosyl)3-(alpha-D-mannosyl)8-beta-D-mannosyl-diacetylchitobiosyl-L-asparagine (protein) + H2O -> (alpha-D-Glucosyl)2-(alpha-D-mannosyl)8-beta-D-mannosyl-diacetylchitobiosyl-L-asparagine (protein) + glucose | endoplasmic reticulum | 3.2.1.106 | MOGS | -
HMR_7287 | (alpha-D-Glucosyl)2-(alpha-D-mannosyl)8-beta-D-mannosyl-diacetylchitobiosyl-L-asparagine (protein) + H2O -> (alpha-D-Glucosyl)-(alpha-D-mannosyl)8-beta-D-mannosyl-diacetylchitobiosyl-L-asparagine (protein) + glucose | endoplasmic reticulum | 3.2.1.84 | GANAB | -
HMR_7288 | (alpha-D-Glucosyl)-(alpha-D-mannosyl)8-beta-D-mannosyl-diacetylchitobiosyl-L-asparagine (protein) + H2O -> glucosyl-(alpha-D-mannosyl)7-beta-D-mannosyl-diacetylchitobiosyl-L-asparagine, isoform C (protein) + mannose | endoplasmic reticulum | - | - | -
HMR_7291 | glucosyl-(alpha-D-mannosyl)7-beta-D-mannosyl-diacetylchitobiosyl-L-asparagine, isoform C (protein) + H2O -> glucosyl-(alpha-D-mannosyl)6-beta-D-mannosyl-diacetylchitobiosyl-L-asparagine (protein) + mannose | endoplasmic reticulum | 3.2.1.113 | MAN1A1 or MAN1B1 or MAN1A2 | -
HMR_7289 | (alpha-D-Glucosyl)-(alpha-D-mannosyl)8-beta-D-mannosyl-diacetylchitobiosyl-L-asparagine (protein) + H2O -> glucosyl-(alpha-D-mannosyl)7-beta-D-mannosyl-diacetylchitobiosyl-L-asparagine, isoform B (protein) + mannose | endoplasmic reticulum | 3.2.1.113 | MAN1A1 or MAN1B1 or MAN1A2 | -
HMR_7290 | (alpha-D-Glucosyl)-(alpha-D-mannosyl)8-beta-D-mannosyl-diacetylchitobiosyl-L-asparagine (protein) + H2O -> (alpha-D-mannosyl)8-beta-D-mannosyl-diacetylchitobiosyl-L-asparagine (protein) + glucose | endoplasmic reticulum | - | - | -
HMR_7293 | (alpha-D-mannosyl)8-beta-D-mannosyl-diacetylchitobiosyl-L-asparagine (protein) + H2O -> (alpha-D-mannosyl)7-beta-D-mannosyl-diacetylchitobiosyl-L-asparagine, isoform B (protein) + mannose | endoplasmic reticulum | 3.2.1.113 | MAN1A1 or MAN1B1 or MAN1A2 | -
HMR_8691 | dolichyl-diphosphate + H2O -> dolichyl-phosphate + Pi | endoplasmic reticulum | - | DOLPP1 | -
HMR_7275 | dolichyl-phosphate-D-mannose + G10595 -> dolichyl-phosphate + G10596 | endoplasmic reticulum | 2.4.1.259 | ALG9 | -
HMR_7276 | dolichyl-phosphate-D-mannose + G10596 -> dolichyl-phosphate + G10597 | endoplasmic reticulum | 2.4.1.260 | ALG12 | -
HMR_7277 | dolichyl-phosphate-D-mannose + G10597 -> dolichyl-phosphate + G00007 | endoplasmic reticulum | 2.4.1.261 | ALG9 | -
HMR_7308 | (alpha-D-mannosyl)8-beta-D-mannosyl-diacetylchitobiosyl-L-asparagine (protein) + H2O -> (alpha-D-mannosyl)7-beta-D-mannosyl-diacetylchitobiosyl-L-asparagine, isoform A (protein) + mannose | Golgi apparatus | 3.2.1.113 | MAN1A1 or MAN1B1 or MAN1A2 | -
HMR_7310 | (alpha-D-mannosyl)7-beta-D-mannosyl-diacetylchitobiosyl-L-asparagine, isoform A (protein) + H2O -> (alpha-D-mannosyl)6-beta-D-mannosyl-diacetylchitobiosyl-L-asparagine (protein) (A) + mannose | Golgi apparatus | 3.2.1.113 | MAN1A1 or MAN1B1 or MAN1A2 | -
HMR_7315 | (alpha-D-mannosyl)6-beta-D-mannosyl-diacetylchitobiosyl-L-asparagine (protein) (A) + H2O -> (alpha-D-mannosyl)5-beta-D-mannosyl-diacetylchitobiosyl-L-asparagine (protein) (C) + mannose | Golgi apparatus | 3.2.1.113 | MAN1A1 or MAN1B1 or MAN1A2 | -
HMR_7320 | (alpha-D-mannosyl)5-beta-D-mannosyl-diacetylchitobiosyl-L-asparagine (protein) (C) + H2O -> (alpha-D-mannosyl)4-beta-D-mannosyl-diacetylchitobiosyl-L-asparagine (protein) + mannose | Golgi apparatus | 3.2.1.113 | MAN1A1 or MAN1B1 or MAN1A2 | -
HMR_7323 | (alpha-D-mannosyl)4-beta-D-mannosyl-diacetylchitobiosyl-L-asparagine (protein) + UDP-N-acetylglucosamine -> nm4masn + UDP | Golgi apparatus | 2.4.1.101 | MGAT1 | -
HMR_7324 | 2 H2O + nm4masn -> 2 mannose + nm2masn | Golgi apparatus | 3.2.1.114 | MAN2A1 or MAN2A2 | -
HMR_7325 | nm2masn + UDP-N-acetylglucosamine -> n2m2masn + UDP | Golgi apparatus | 2.4.1.143 | MGAT2 | -
HMR_7327 | n2m2masn + UDP-N-acetylglucosamine -> G00020 + UDP | Golgi apparatus | 2.4.1.145 | MGAT4A or MGAT4B | -
HMR_7328: HMR 7328 | G00020 + UDP-N-acetylglucosamine -> G00021 + UDP | Golgi apparatus | 2.4.1.155 | MGAT5 | -
HMR_7332 | GDP-L-fucose + n2m2masn -> fn2m2masn + GDP | Golgi apparatus | 2.4.1.68 | FUT8 | -
HMR_7333 | fn2m2masn + 2 UDP-galactose -> l2fn2m2masn + 2 UDP | Golgi apparatus | 2.4.1.38 | B4GALT1 or B4GALT2 or B4GALT5 or B4GALT3 | -
HMR_7334 | 2 CMP-N-acetylneuraminate + l2fn2m2masn -> 2 CMP + PA6 | Golgi apparatus | 2.4.99.1 | ST6GAL1 | -
HMR_8693 | n2m2masn + UDP-N-acetylglucosamine -> n3m2masn + UDP | Golgi apparatus | 2.4.1.145 | MGAT4A or MGAT4B | -
HMR_8694 | n3m2masn + UDP-N-acetylglucosamine -> n4m2masn + UDP | Golgi apparatus | 2.4.1.155 | MGAT5 | -
HMR_7313 | (alpha-D-mannosyl)7-beta-D-mannosyl-diacetylchitobiosyl-L-asparagine, isoform A (protein) + H2O -> (alpha-D-mannosyl)6-beta-D-mannosyl-diacetylchitobiosyl-L-asparagine (protein) (C) + mannose | Golgi apparatus | 3.2.1.113 | MAN1A1 or MAN1B1 or MAN1A2 | -
HMR_7319 | (alpha-D-mannosyl)6-beta-D-mannosyl-diacetylchitobiosyl-L-asparagine (protein) (C) + H2O -> (alpha-D-mannosyl)5-beta-D-mannosyl-diacetylchitobiosyl-L-asparagine (protein) (C) + mannose | Golgi apparatus | 3.2.1.113 | MAN1A1 or MAN1B1 or MAN1A2 | -
HMR_7309 | (alpha-D-mannosyl)8-beta-D-mannosyl-diacetylchitobiosyl-L-asparagine (protein) + H2O -> (alpha-D-mannosyl)7-beta-D-mannosyl-diacetylchitobiosyl-L-asparagine, isoform C (protein) + mannose | Golgi apparatus | 3.2.1.113 | MAN1A1 or MAN1B1 or MAN1A2 | -
HMR_7314 | (alpha-D-mannosyl)7-beta-D-mannosyl-diacetylchitobiosyl-L-asparagine, isoform C (protein) + H2O -> (alpha-D-mannosyl)6-beta-D-mannosyl-diacetylchitobiosyl-L-asparagine (protein) (C) + mannose | Golgi apparatus | 3.2.1.113 | MAN1A1 or MAN1B1 or MAN1A2 | -
HMR_7311 | (alpha-D-mannosyl)7-beta-D-mannosyl-diacetylchitobiosyl-L-asparagine, isoform B (protein) + H2O -> (alpha-D-mannosyl)6-beta-D-mannosyl-diacetylchitobiosyl-L-asparagine (protein) (B1) + mannose | Golgi apparatus | 3.2.1.113 | MAN1A1 or MAN1B1 or MAN1A2 | -
HMR_7316 | (alpha-D-mannosyl)6-beta-D-mannosyl-diacetylchitobiosyl-L-asparagine (protein) (B1) + H2O -> (alpha-D-mannosyl)5-beta-D-mannosyl-diacetylchitobiosyl-L-asparagine (protein) (B1) + mannose | Golgi apparatus | 3.2.1.113 | MAN1A1 or MAN1B1 or MAN1A2 | -
HMR_7321 | (alpha-D-mannosyl)5-beta-D-mannosyl-diacetylchitobiosyl-L-asparagine (protein) (B1) + H2O -> (alpha-D-mannosyl)4-beta-D-mannosyl-diacetylchitobiosyl-L-asparagine (protein) + mannose | Golgi apparatus | 3.2.1.113 | MAN1A1 or MAN1B1 or MAN1A2 | -
HMR_7312 | (alpha-D-mannosyl)7-beta-D-mannosyl-diacetylchitobiosyl-L-asparagine, isoform B (protein) + H2O -> (alpha-D-mannosyl)6-beta-D-mannosyl-diacetylchitobiosyl-L-asparagine (protein) (B2) + mannose | Golgi apparatus | 3.2.1.113 | MAN1A1 or MAN1B1 or MAN1A2 | -
HMR_7317 | (alpha-D-mannosyl)6-beta-D-mannosyl-diacetylchitobiosyl-L-asparagine (protein) (B2) + H2O -> (alpha-D-mannosyl)5-beta-D-mannosyl-diacetylchitobiosyl-L-asparagine (protein) (B1) + mannose | Golgi apparatus | 3.2.1.113 | MAN1A1 or MAN1B1 or MAN1A2 | -
HMR_7318 | (alpha-D-mannosyl)6-beta-D-mannosyl-diacetylchitobiosyl-L-asparagine (protein) (B2) + H2O -> (alpha-D-mannosyl)5-beta-D-mannosyl-diacetylchitobiosyl-L-asparagine (protein) (B2) + mannose | Golgi apparatus | 3.2.1.113 | MAN1A1 or MAN1B1 or MAN1A2 | -
HMR_7322 | (alpha-D-mannosyl)5-beta-D-mannosyl-diacetylchitobiosyl-L-asparagine (protein) (B2) + H2O -> (alpha-D-mannosyl)4-beta-D-mannosyl-diacetylchitobiosyl-L-asparagine (protein) + mannose | Golgi apparatus | 3.2.1.113 | MAN1A1 or MAN1B1 or MAN1A2 | -
HMR_7580 | H2O + PA6 -> 6-deoxy-L-galactose + de-Fuc form of PA6 | extracellular | 3.2.1.51 | FUCA2 or FUCA1 | -
HMR_7582 | H2O + PA6 -> 6-deoxy-L-galactose + de-Fuc form of PA6 | lysosome | 3.2.1.51 | FUCA2 or FUCA1 | -
HMR_7574 | de-Fuc form of PA6 + H2O -> L-asparagine + de-Fuc form of PA6 (wo peptide linkage) | lysosome | 3.5.1.26 | AGA | -
HMR_7575 | de-Fuc form of PA6 (wo peptide linkage) + H2O -> de-Fuc, GlcNAc removed PA6 (wo peptide linkage) + N-acetylglucosamine | lysosome | 3.2.1.96 | ENGASE | -
HMR_7576 | de-Fuc, GlcNAc removed PA6 (wo peptide linkage) + 2 H2O -> l2n2m2mn + 2 N-acetylneuraminate | lysosome | 3.4.16.5, 3.2.1.18, 3.2.1.23 | CTSA or NEU3 or GLB1 or NEU4 or NEU1 | -
HMR_7577 | 2 H2O + l2n2m2mn -> 2 galactose + n2m2mn | lysosome | 3.1.6.4, 3.2.1.18, 3.2.1.23, 3.4.16.5 | CTSA or GALNS or GLB1 or NEU1 | -
HMR_7578 | 2 H2O + n2m2mn -> (alpha-D-mannosyl)2-beta-D-mannosyl-N-acetylglucosamine + 2 N-acetylglucosamine | lysosome | 3.2.1.52 | HEXB or HEXD or HEXA | -
HMR_7428 | (alpha-D-mannosyl)2-beta-D-mannosyl-N-acetylglucosamine + 2 H2O -> beta-1,4-mannose-N-acetylglucosamine + 2 mannose | lysosome | 3.2.1.24 | MAN2B2 or MAN2B1 or MAN2C1 | -
HMR_7429 | beta-1,4-mannose-N-acetylglucosamine + H2O -> mannose + N-acetylglucosamine | lysosome | 3.2.1.25 | MANBA | -
HMR_7585 | H2O + n2m2nmasn -> L-asparagine + n2m2nm | lysosome | 3.5.1.26 | AGA | -
HMR_7586 | H2O + n2m2nm -> n2m2nmn + N-acetylglucosamine | lysosome | - | ENGASE | -
HMR_7587 | 3 H2O + n2m2nmn -> (alpha-D-mannosyl)2-beta-D-mannosyl-N-acetylglucosamine + 3 N-acetylglucosamine | lysosome | 3.2.1.52 | HEXB or HEXD or HEXA | -